One subsystem of blankName (saracardoso/Metabolic_Models), a genome-scale metabolic model of Homo sapiens: 118 reactions and 159 genes.

1. MAR03965, EC 3.6.1.23
   dUDP + H2O => dUMP + H+ + Pi  (cytosol)
   Genes: DUT

2. MAR03968, EC 2.7.4.9
   ADP + dUDP <=> ATP + dUMP  (cytosol)
   Genes: DTYMK

3. MAR03966, EC 3.6.1.19
   ATP + H2O => AMP + H+ + PPi  (mitochondria)
   Genes: ITPA

4. MAR03967, EC 2.7.4.14
   CDP + GDP <=> CMP + GTP  (cytosol)
   Genes: CMPK1

5. MAR03999, EC 3.6.1.5
   ADP + H2O => AMP + H+ + Pi  (extracellular)
   Genes: ENTPD1 or ENTPD3 or ENTPD8
   Evidence: PMID 11278936 Closed in the default model.

6. MAR04024, EC 2.7.4.14, 2.7.4.25
   ADP + CDP <=> ATP + CMP  (cytosol)
   Genes: CMPK1
   Evidence: PMID 10462544, 11912132, 132087, 7581800, 8867780

7. MAR04026, EC 2.7.4.14
   ADP + CDP <=> ATP + CMP  (mitochondria)
   Genes: CMPK2
   Evidence: PMID 10462544, 11912132, 132087, 7581800, 8867780

8. MAR04054, EC 2.7.1.21
   ATP + thymidine => ADP + dTMP + H+  (cytosol)
   Genes: TK1
   Evidence: PMID 1063125, 14519855, 3457791 Closed in the default model.

9. MAR04061, EC 3.6.1.39, 3.6.1.5
   H2O + UTP => H+ + Pi + UDP  (extracellular)
   Genes: ENTPD1 or ENTPD3 or ENTPD8
   Evidence: PMID 15652174, 16752921, 17095758

10. MAR04083
   adenosine + ATP => ADP + AMP + H+  (mitochondria)
   Genes: ADK or DCK

11. MAR04136, EC 3.6.5.1, 3.6.5.2, 3.6.5.3, 3.6.5.4, 3.6.5.5, 3.6.5.6
   GTP + H2O => GDP + H+ + Pi  (extracellular)
   Genes: ENTPD2 or DNM2 or DNM1L or EEF1A2 or DNM1 or ENTPD1 or EFL1 or EEF1A1 or GFM2 or EEF2 or ENTPD3 or GFM1 or CANT1 or TUFM or ENTPD5 or ENTPD8 or ENTPD4 or ENTPD6 or DNM3
   Evidence: PMID 15652174, 16752921, 17095758

12. MAR04180, EC 2.7.1.48
   ATP + cytidine => ADP + CMP + H+  (cytosol)
   Genes: UCK1 or UCK2 or UCKL1
   Evidence: PMID 132087, 64250 Closed in the default model.

13. MAR04185, EC 2.7.7.4
   ATP + H+ + sulfate => adenylyl sulfate + PPi  (cytosol)
   Genes: PAPSS1 or PAPSS2
   Evidence: PMID 10679223 Closed in the default model.

14. MAR04186, EC 2.7.1.25
   adenylyl sulfate + ATP => ADP + H+ + PAPS  (cytosol)
   Genes: PAPSS1 or PAPSS2
   Evidence: PMID 10679223, 11931637

15. MAR04342, EC 3.6.1.5, 3.6.1.6
   H2O + IDP => H+ + IMP + Pi  (extracellular)
   Genes: ENTPD2 or ENTPD1 or ENTPD3 or CANT1 or ENTPD5 or ENTPD8 or ENTPD4 or ENTPD6
   Evidence: PMID 15652174, 16752921, 17095758 Closed in the default model.

16. MAR04344, EC 1.3.1.1
   5,6-Dihydrouracil + NAD+ => H+ + NADH + uracil  (cytosol)
   Evidence: PMID 1260500 Closed in the default model.

17. MAR04680, EC 2.4.2.3
   2-deoxy-D-ribose-1-phosphate + uracil <=> deoxyuridine + Pi  (cytosol)
   Genes: UPP2 or UPP1
   Evidence: PMID 14038100, 14156740, 6198074, 7838140

18. MAR04641, EC 2.7.1.21
   ATP + deoxyuridine => ADP + dUMP + H+  (cytosol)
   Genes: TK1
   Evidence: PMID 1063125, 16630572, 3457791 Closed in the default model.

19. MAR04483, EC 2.7.1.21
   ATP + thymidine => ADP + dTMP + H+  (mitochondria)
   Genes: TK2
   Evidence: PMID 1063125, 14519855, 3457791

20. MAR04516, EC 3.6.1.12
   dCDP + H2O => dCMP + H+ + Pi  (cytosol)
   Genes: DCTPP1
   Evidence: PMID 6121703

21. MAR04507, EC 3.5.4.12
   dCMP + H2O => dUMP + NH3  (cytosol)
   Genes: DCTD
   Evidence: PMID 8448179

22. MAR08450, EC 2.7.4.14
   dCDP + dGDP <=> dCMP + dGTP  (cytosol)
   Genes: CMPK1

23. MAR08452, EC 2.7.4.14
   2 dCDP <=> dCMP + dCTP  (cytosol)
   Genes: CMPK1

24. MAR08454, EC 2.7.4.14
   dADP + dCDP <=> dATP + dCMP  (cytosol)
   Genes: CMPK1

25. MAR07160, EC 2.7.7.7
   0.3 dATP + 0.2 dCTP + 0.2 dGTP + 0.3 dTTP => DNA + PPi  (cytosol)
   Genes: (POLE4 and POLE3) or (POLD1 and POLD3 and POLD2 and POLD4) or (POLA2 and POLA1) or (POLA2 and POLD1 and POLD3 and POLE2 and POLA1 and POLD2 and POLE4 and POLE3 and POLD4 and POLE) or REV3L or POLQ or POLB or POLI or RFC5 or TENT4A or POLK or POLM or POLN or MYBBP1A or POLG or POLL or POLH or POLG2

26. MAR07163, EC 3.1.11.2
   DNA + H2O => 0.3 dAMP + 0.2 dCMP + 0.2 dGMP + 0.3 dTMP + H+  (cytosol)
   Genes: (RAD1 and RAD9A) or ATRIP or TREX2 or TREX1

27. MAR07802, EC 2.7.4.3
   2 dADP <=> dAMP + dATP  (cytosol)
   Genes: AK5

28. MAR07869, EC 2.7.4.14
   dADP + UDP <=> dATP + UMP  (cytosol)
   Genes: CMPK1

29. MAR08469, EC 2.7.4.14
   CDP + dADP <=> CMP + dATP  (cytosol)
   Genes: CMPK1

30. MAR07863, EC 2.7.4.14
   CDP + UDP <=> CTP + UMP  (cytosol)
   Genes: CMPK1

31. MAR07161, EC 2.7.7.6, 2.7.7.19, 2.7.7.52
   0.18 ATP + 0.3 CTP + 0.34 GTP + 0.18 UTP => PPi + RNA  (cytosol)
   Genes: (POLR3G or POLR3GL) and (PAPOLA or PAPOLG or TENT2 or PAPOLB) and (TUT7 or TUT4 or TUT1) and POLR2J and POLR3B and POLR2B and POLR3E and POLR1H and POLR1A and POLR2E and POLRMT and POLR2F and POLR3H and POLR2C and POLR2I and MTPAP and POLR1B and POLR3F and POLR1E and POLR2D and POLR2K and POLR3A and POLR3K and POLR2H and POLR2G and POLR3D and POLR1C and POLR2L and POLR2A and POLR3C and POLR1D Closed in the default model.

32. MAR07164, EC 3.1.11.2
   H2O + RNA => 0.18 AMP + 0.3 CMP + 0.34 GMP + H+ + 0.18 UMP  (cytosol)
   Genes: (RAD1 and RAD9A) or ATRIP or TREX2 or TREX1

33. MAR07865, EC 2.7.4.14
   2 UDP <=> UMP + UTP  (cytosol)
   Genes: CMPK1

34. MAR07867, EC 2.7.4.14
   GDP + UDP <=> GTP + UMP  (cytosol)
   Genes: CMPK1

35. MAR07871, EC 2.7.4.14
   dCDP + UDP <=> dCTP + UMP  (cytosol)
   Genes: CMPK1

36. MAR08471, EC 2.7.4.14
   CDP + dCDP <=> CMP + dCTP  (cytosol)
   Genes: CMPK1

37. MAR07873, EC 2.7.4.14
   dGDP + UDP <=> dGTP + UMP  (cytosol)
   Genes: CMPK1

38. MAR08448, EC 2.7.4.14
   CDP + dGDP <=> CMP + dGTP  (cytosol)
   Genes: CMPK1

39. MAR08456, EC 2.7.4.14
   dCDP + UDP <=> dCMP + UTP  (cytosol)
   Genes: CMPK1

40. MAR08463, EC 2.7.4.14
   CDP + dCDP <=> CTP + dCMP  (cytosol)
   Genes: CMPK1

41. MAR08465, EC 2.7.4.14
   2 CDP <=> CMP + CTP  (cytosol)
   Genes: CMPK1

42. MAR08467, EC 2.7.4.14
   CDP + UDP <=> CMP + UTP  (cytosol)
   Genes: CMPK1

43. MAR04601, EC 2.7.1.113
   ATP + deoxyguanosine => ADP + dGMP + H+  (mitochondria)
   Genes: DGUOK
   Evidence: PMID 15748706

44. MAR04633, EC 2.7.1.76
   ATP + deoxyadenosine => ADP + dAMP + H+  (cytosol)
   Genes: ADA
   Evidence: PMID 11812127, 202960

45. MAR04806, EC 2.1.2.2
   10-formyl-THF + GAR => H+ + N-formyl-GAR + THF  (cytosol)
   Genes: GART
   Evidence: PMID 11381136, 4084560, 9265631

46. MAR05394, EC 3.5.4.15
   guanosine + H2O => NH3 + xanthosine  (cytosol)
   Evidence: PMID 10348987, 14725335 Closed in the default model.

47. MAR07162, EC 2.7.7.8
   0.18 ADP + 0.3 CDP + 0.34 GDP + 0.18 UDP => Pi + RNA  (cytosol)
   Genes: (POLR3G or POLR3GL) and (PAPOLA or PAPOLG or TENT2 or PAPOLB) and (TUT7 or TUT4 or TUT1) and POLR2J and POLR3B and POLR2B and POLR3E and POLR1H and POLR1A and POLR2E and POLRMT and POLR2F and POLR3H and POLR2C and POLR2I and MTPAP and POLR1B and POLR3F and POLR1E and POLR2D and POLR2K and POLR3A and POLR3K and POLR2H and POLR2G and POLR3D and POLR1C and POLR2L and POLR2A and POLR3C and POLR1D

48. MAR07713, EC 3.1.3.5
   AMP + H2O => adenosine + Pi  (lysosome)
   Genes: NT5C2 or NT5C1A or NT5C3A or NT5C or NT5E or NT5C3B or NT5C1B or NT5M or NT5C1B-RDH14

49. MAR07716, EC 3.1.3.5
   H2O + UMP => Pi + uridine  (lysosome)
   Genes: NT5C2 or NT5C1A or NT5C3A or NT5C or NT5E or NT5C3B or NT5C1B or NT5M or NT5C1B-RDH14

50. MAR07721, EC 3.1.3.5
   CMP + H2O => cytidine + Pi  (lysosome)
   Genes: NT5C2 or NT5C1A or NT5C3A or NT5C or NT5E or NT5C3B or NT5C1B or NT5M or NT5C1B-RDH14

51. MAR07725, EC 3.1.3.-
   dTMP + H2O => Pi + thymidine  (lysosome)
   Genes: NT5C2 or NT5C1A or NT5C3A or NT5C or NT5E or NT5C3B or NT5C1B or NT5M or NT5C1B-RDH14

52. MAR07728, EC 3.1.3.5
   GMP + H2O => guanosine + Pi  (lysosome)
   Genes: NT5C2 or NT5C1A or NT5C3A or NT5C or NT5E or NT5C3B or NT5C1B or NT5M or NT5C1B-RDH14

53. MAR07800, EC 2.7.4.3
   ADP + GDP => AMP + GTP  (cytosol)
   Genes: AK5 Closed in the default model.

54. MAR07801, EC 2.7.4.10
   ADP + GDP <=> AMP + GTP  (mitochondria)
   Genes: AK3

55. MAR07866, EC 2.7.4.14
   2 UDP <=> UMP + UTP  (nucleus)
   Genes: CMPK1

56. MAR07864, EC 2.7.4.14
   CDP + UDP <=> CTP + UMP  (nucleus)
   Genes: CMPK1

57. MAR07885, EC 2.7.4.6
   ADP + CTP => ATP + CDP  (nucleus)
   Genes: NME1-NME2 or NME1 or NME2 Closed in the default model.

58. MAR08449, EC 2.7.4.14
   CDP + dGDP <=> CMP + dGTP  (nucleus)
   Genes: CMPK1

59. MAR07874, EC 2.7.4.14
   dGDP + UDP <=> dGTP + UMP  (nucleus)
   Genes: CMPK1

60. MAR07888, EC 2.7.4.6
   ADP + dGTP => ATP + dGDP  (nucleus)
   Genes: NME1-NME2 or NME1 or NME2 Closed in the default model.

61. MAR08451, EC 2.7.4.14
   dCDP + dGDP <=> dCMP + dGTP  (nucleus)
   Genes: CMPK1

62. MAR08453, EC 2.7.4.14
   2 dCDP <=> dCMP + dCTP  (nucleus)
   Genes: CMPK1

63. MAR08455, EC 2.7.4.14
   dADP + dCDP <=> dATP + dCMP  (nucleus)
   Genes: CMPK1

64. MAR07870, EC 2.7.4.14
   dADP + UDP <=> dATP + UMP  (nucleus)
   Genes: CMPK1

65. MAR07892, EC 2.7.4.6
   ADP + dATP => ATP + dADP  (nucleus)
   Genes: NME1-NME2 or NME1 or NME2 Closed in the default model.

66. MAR08470, EC 2.7.4.14
   CDP + dADP <=> CMP + dATP  (nucleus)
   Genes: CMPK1

67. MAR07868, EC 2.7.4.14
   GDP + UDP <=> GTP + UMP  (nucleus)
   Genes: CMPK1

68. MAR07872, EC 2.7.4.14
   dCDP + UDP <=> dCTP + UMP  (nucleus)
   Genes: CMPK1

69. MAR07891, EC 2.7.4.6
   ADP + dCTP => ATP + dCDP  (nucleus)
   Genes: NME1-NME2 or NME1 or NME2 Closed in the default model.

70. MAR08457, EC 2.7.4.14
   dCDP + UDP <=> dCMP + UTP  (nucleus)
   Genes: CMPK1

71. MAR08459, EC 2.7.4.14
   ADP + dCDP <=> ATP + dCMP  (nucleus)
   Genes: CMPK1

72. MAR08460, EC 2.7.4.14
   CDP + dCDP <=> CTP + dCMP  (nucleus)
   Genes: CMPK1

73. MAR08466, EC 2.7.4.14
   2 CDP <=> CMP + CTP  (nucleus)
   Genes: CMPK1

74. MAR08462, EC 2.7.4.14
   dCDP + GDP <=> dCMP + GTP  (nucleus)
   Genes: CMPK1

75. MAR08478, EC 2.7.1.74
   ADP + dCMP + H+ <=> ATP + deoxycytidine  (nucleus)
   Genes: DCK

76. MAR08479, EC 2.7.1.74
   dCMP + H+ + UDP <=> deoxycytidine + UTP  (nucleus)
   Genes: DCK

77. MAR08480, EC 3.5.4.5
   deoxycytidine + H2O => deoxyuridine + NH3  (nucleus)
   Genes: AICDA Closed in the default model.

78. MAR07884, EC 2.7.4.6
   ADP + UTP => ATP + UDP  (nucleus)
   Genes: NME1-NME2 or NME1 or NME2 Closed in the default model.

79. MAR08468, EC 2.7.4.14
   CDP + UDP <=> CMP + UTP  (nucleus)
   Genes: CMPK1

80. MAR08472, EC 2.7.4.14
   CDP + dCDP <=> CMP + dCTP  (nucleus)
   Genes: CMPK1

81. MAR07876, EC 2.7.4.14
   ADP + UDP <=> ATP + UMP  (nucleus)
   Genes: CMPK1

82. MAR08458, EC 2.7.4.14
   ADP + CDP <=> ATP + CMP  (nucleus)
   Genes: CMPK1

83. MAR08464, EC 2.7.4.14
   CDP + GDP <=> CMP + GTP  (nucleus)
   Genes: CMPK1

84. MAR07875, EC 2.7.4.14
   ADP + UDP <=> ATP + UMP  (mitochondria)
   Genes: CMPK2

85. MAR07717
   H2O + UMP => Pi + uridine  (mitochondria)
   Genes: NT5C2 or NT5C1A or NT5C3A or NT5C or NT5E or NT5C3B or NT5C1B or NT5M or NT5C1B-RDH14

86. MAR07878, EC 2.7.4.6
   ADP + dITP => ATP + dIDP  (cytosol)
   Genes: NME1-NME2 or NME3 or NME4 or NME5 or NME7 or NME6 or NME1 or NME2 Closed in the default model.

87. MAR07879, EC 3.6.1.19
   dITP + H2O => dIMP + H+ + PPi  (cytosol)
   Genes: ITPA

88. MAR07880, EC 3.1.3.-
   dIMP + H2O => deoxyinosine + Pi  (cytosol)
   Genes: NT5C

89. MAR07881, EC 2.7.4.6
   ADP + dITP => ATP + dIDP  (nucleus)
   Genes: NME1-NME2 or NME1 or NME2 Closed in the default model.

90. MAR07882, EC 2.7.4.6
   ADP + GTP => ATP + GDP  (nucleus)
   Genes: NME1-NME2 or NME1 or NME2 Closed in the default model.

91. MAR07883, EC 2.7.4.6
   ADP + UTP <=> ATP + UDP  (mitochondria)
   Genes: NME1-NME2 or NME3 or NME4 or NME5 or NME7 or AK9 or NME6 or NME1 or NME2

92. MAR07886, EC 2.7.4.6
   ADP + dTTP <=> ATP + dTDP  (mitochondria)
   Genes: NME1-NME2 or NME3 or NME4 or NME5 or NME7 or AK9 or NME6 or NME1 or NME2

93. MAR07887, EC 2.7.4.6
   ADP + dTTP => ATP + dTDP  (nucleus)
   Genes: NME1-NME2 or NME1 or NME2 Closed in the default model.

94. MAR07889, EC 2.7.4.6
   ADP + dUTP <=> ATP + dUDP  (nucleus)
   Genes: NME1-NME2 or NME1 or NME2

95. MAR07890, EC 2.7.4.6
   ADP + dCTP <=> ATP + dCDP  (mitochondria)
   Genes: NME1-NME2 or NME3 or NME4 or NME5 or NME7 or AK9 or NME6 or NME1 or NME2

96. MAR07893, EC 2.7.4.6
   ADP + ITP => ATP + IDP  (nucleus)
   Genes: NME1-NME2 or NME1 or NME2 Closed in the default model.

97. MAR08083, EC 3.1.4.35
   cGMP + H2O => GMP + H+  (nucleus)
   Genes: PDE4A or PDE8A or PDE6C or PDE4C or PDE10A or PDE8B or PDE4D or PDE1A or PDE1B or PDE11A or PDE6A or PDE6B or IL18BP or PDE5A or PDE6H or PDE3B or PDE1C or PDE6D or PDE9A or PDE7B or PDE3A or PDE4B or PDE6G or PDE2A or PDE7A Closed in the default model.

98. MAR08085, EC 3.1.4.17
   cGMP + H2O => GMP + H+  (Golgi apparatus)
   Genes: PDE4A or PDE8A or PDE6C or PDE4C or PDE10A or PDE8B or PDE4D or PDE1A or PDE1B or PDE11A or PDE6A or PDE6B or IL18BP or PDE5A or PDE6H or PDE3B or PDE1C or PDE6D or PDE9A or PDE7B or PDE3A or PDE4B or PDE6G or PDE2A or PDE7A Closed in the default model.

99. MAR08087, EC 3.1.4.17
   cAMP + H2O => AMP + H+  (Golgi apparatus)
   Genes: PDE4A or PDE8A or PDE6C or PDE4C or PDE10A or PDE8B or PDE4D or PDE1A or PDE1B or PDE11A or PDE6A or PDE6B or IL18BP or PDE5A or PDE6H or PDE3B or PDE1C or PDE6D or PDE9A or PDE7B or PDE3A or PDE4B or PDE6G or PDE2A or PDE7A Closed in the default model.

100. MAR08443, EC 3.6.1.13
   ADP-glucose + H2O => AMP + glucose-1-phosphate + 2 H+  (cytosol)
   Genes: NUDT5 or ADPRM or NUDT9

101. MAR08444, EC 3.6.1.13
   ADP-mannose + H2O => AMP + 2 H+ + mannose-1-phosphate  (cytosol)
   Genes: NUDT5 or ADPRM or NUDT9

102. MAR08445
   ATP + cytidine => ADP + CMP + H+  (mitochondria)
   Genes: UCK1 or UCK2 or UCKL1

103. MAR08446, EC 3.5.4.5
   cytidine + H2O => NH3 + uridine  (nucleus)
   Genes: AICDA Closed in the default model.

104. MAR08461, EC 2.7.4.3
   dCDP + GDP => dCMP + GTP  (cytosol)
   Genes: AK5 Closed in the default model.

105. MAR08473, EC 3.5.4.4
   deoxyadenosine + H2O => deoxyinosine + NH3  (extracellular)
   Genes: ADA

106. MAR08474, EC 3.6.1.5, 3.6.1.6, 3.6.1.42
   ATP + 2 H2O => AMP + 2 H+ + 2 Pi  (extracellular)
   Genes: ENTPD2 or ENTPD1 or ENTPD3 or CANT1 or ENTPD5 or ENTPD8 or ENTPD4 or ENTPD6 Closed in the default model.

107. MAR08477
   ADP + dCMP + H+ <=> ATP + deoxycytidine  (mitochondria)
   Genes: DCK

108. MAR08481
   dADP + dGDP => dATP + dGMP  (mitochondria) Closed in the default model.

109. MAR08482, EC 1.8.1.9
   H+ + NADPH + oxidized thioredoxin => NADP+ + thioredoxin  (mitochondria)
   Genes: TXNRD2 or TXNRD3 or TXNRD1 Closed in the default model.

110. MAR08483, EC 3.6.1.23
   dUTP + H2O => dUMP + H+ + PPi  (nucleus)
   Genes: DUT

111. MAR08485, EC 3.6.1.6
   H2O + UDP => H+ + Pi + UMP  (Golgi apparatus)
   Genes: CANT1 or ENTPD4 or ENTPD6

112. MAR08486, EC 2.4.2.1
   adenosine + Pi => adenine + ribose-1-phosphate  (cytosol)
   Genes: PNP Closed in the default model.

113. MAR08487, EC 3.1.3.5
   H2O + UMP => Pi + uridine  (extracellular)
   Genes: NT5C3A or NT5E Closed in the default model.

114. MAR08488, EC 3.6.1.19
   H2O + XTP => H+ + PPi + xanthosine-5-phosphate  (cytosol)
   Genes: ITPA

115. MAR08489, EC 3.6.1.19
   H2O + ITP => H+ + IMP + PPi  (cytosol)
   Genes: ITPA

116. MAR04640, EC 2.7.4.4, 2.7.4.9
   ATP + dUMP => ADP + dUDP  (mitochondria)
   Genes: DTYMK
   Evidence: PMID 13363863, 13363863

117. MAR06625, EC 2.7.1.21
   ATP + deoxyuridine => ADP + dUMP + H+  (mitochondria)
   Genes: TK2 Closed in the default model.

118. MAR06626, EC 3.1.3.-
   dUMP + H2O => deoxyuridine + Pi  (mitochondria)
   Genes: NT5C or NT5M Closed in the default model.

Subsystem: Nucleotide metabolism